Pathway: Metabolic pathways - Klebsiella michiganensis HKOPL1 (part 9 of 11)
KEGG pathway koy01100
Organism: Klebsiella michiganensis HKOPL1 (Prokaryotes > Bacteria > Enterobacteria > Klebsiella)
Genes are placed on KEGG's reference pathway by orthology. The organism may not use every step.

## Further reactions
Riboflavin <=> FMN. FMN + H2O <=> Riboflavin + Orthophosphate (R00548, EC 3.1.3.102, 3.1.3.2). Catalysed by 4-phytase / acid phosphatase: J415_23510; acid phosphatase (class B): aphA (J415_01430); acid phosphatase (class A): J415_19565; FMN hydrolase / 5-amino-6-(5-phospho-D-ribitylamino)uracil phosphatase: J415_21995; FMN hydrolase / 5-amino-6-(5-phospho-D-ribitylamino)uracil phosphatase: J415_02065.
Thiamin diphosphate <=> Thiamin monophosphate. Thiamin diphosphate + H2O <=> Thiamin monophosphate + Orthophosphate (R00615, EC 3.6.1.-). Catalysed by ribosome biogenesis GTPase / thiamine phosphate phosphatase: J415_00950.
Thiamin diphosphate <=> Thiamin triphosphate. Thiamin diphosphate + ADP <=> Thiamin triphosphate + AMP (R11319, EC 2.7.4.3). Catalysed by adenylate kinase: adk.
Inositol 1-phosphate <=> myo-Inositol. Inositol 1-phosphate + H2O <=> myo-Inositol + Orthophosphate (R01185, EC 3.1.3.25). Catalysed by myo-inositol-1(or 4)-monophosphatase: J415_10100, J415_23500.
myo-Inositol <=> 2,4,6/3,5-Pentahydroxycyclohexanone. myo-Inositol + NAD+ <=> 2,4,6/3,5-Pentahydroxycyclohexanone + NADH + H+ (R01183, EC 1.1.1.18). Catalysed by myo-inositol 2-dehydrogenase / D-chiro-inositol 1-dehydrogenase: J415_00360, J415_12765, J415_24250.
2,4,6/3,5-Pentahydroxycyclohexanone <=> 3D-3,5/4-Trihydroxycyclohexane-1,2-dione. 2,4,6/3,5-Pentahydroxycyclohexanone <=> 3D-3,5/4-Trihydroxycyclohexane-1,2-dione + H2O (R02782, EC 4.2.1.44). Catalysed by inosose dehydratase: J415_00350, J415_17255.
3D-3,5/4-Trihydroxycyclohexane-1,2-dione <=> 5-Deoxy-D-glucuronate. 3D-3,5/4-Trihydroxycyclohexane-1,2-dione + H2O <=> 5-Deoxy-D-glucuronate (R08603, EC 3.7.1.22). Catalysed by 3D-(3,5/4)-trihydroxycyclohexane-1,2-dione acylhydrolase (decyclizing): J415_00365.
5-Deoxy-D-glucuronate <=> 2-Deoxy-5-keto-D-gluconic acid (R08503, EC 5.3.1.30). Catalysed by 5-deoxy-glucuronate isomerase: J415_00380.
Menaquinone <=> Menaquinol. Menaquinone + H+ + NADH <=> Menaquinol + NAD+ (R02964, EC 1.6.5.2). Catalysed by NAD(P)H dehydrogenase (quinone): J415_01125, J415_27925; NAD(P)H dehydrogenase (quinone): J415_20575; NAD(P)H dehydrogenase (quinone): J415_00730.
4-Hydroxybenzoate <=> 4-Hydroxybenzaldehyde. 4-Hydroxybenzaldehyde + NAD+ + H2O <=> 4-Hydroxybenzoate + NADH + H+ (R01293, EC 1.2.1.28). Catalysed by benzaldehyde dehydrogenase (NAD): J415_17845.
4-Hydroxybenzoate <=> 3,4-Dihydroxybenzoate. 4-Hydroxybenzoate + Oxygen + NADPH + H+ <=> 3,4-Dihydroxybenzoate + NADP+ + H2O (R01298, EC 1.14.13.2). Catalysed by p-hydroxybenzoate 3-monooxygenase: J415_27530.
2-Polyprenyl-6-methoxyphenol <=> 2-Polyprenyl-6-methoxy-1,4-benzoquinone. 2-Polyprenyl-6-methoxyphenol + Oxygen <=> 2-Polyprenyl-6-methoxy-1,4-benzoquinone + H2O (R08773, EC 1.14.13.-). Catalysed by 2-octaprenyl-6-methoxyphenol hydroxylase: J415_07280.
2-Polyprenyl-6-methoxy-1,4-benzoquinone <=> 2-Polyprenyl-3-methyl-6-methoxy-1,4-benzoquinone. 2-Polyprenyl-6-methoxy-1,4-benzoquinone + S-Adenosyl-L-methionine <=> 2-Polyprenyl-3-methyl-6-methoxy-1,4-benzoquinone + S-Adenosyl-L-homocysteine (R08774). Catalysed by demethylmenaquinone methyltransferase / 2-methoxy-6-polyprenyl-1,4-benzoquinol methylase: ubiE.
2-Polyprenyl-3-methyl-6-methoxy-1,4-benzoquinone <=> 2-Polyprenyl-3-methyl-5-hydroxy-6-methoxy-1,4-benzoquinone. 2-Polyprenyl-3-methyl-6-methoxy-1,4-benzoquinone + Reduced acceptor + Oxygen <=> 2-Polyprenyl-3-methyl-5-hydroxy-6-methoxy-1,4-benzoquinone + Acceptor + H2O (R08775, EC 1.14.13.-). Catalysed by 3-demethoxyubiquinol 3-hydroxylase: ubiF.
Links Ubiquinol and Ubiquinone. 2 Ubiquinol + Oxygen + 4 H+ <=> 2 Ubiquinone + 2 H2O + 4 H+ (R11325, EC 7.1.1.7). Catalysed by cytochrome bd ubiquinol oxidase subunit I: J415_15390, J415_17910, J415_22850; cytochrome bd ubiquinol oxidase subunit II: J415_15385, J415_17915, J415_22845.
Links Ubiquinol and Ubiquinone. 2 Ubiquinol + Oxygen + 8 H+ <=> 2 Ubiquinone + 2 H2O + 8 H+ (R11335, EC 7.1.1.3). Catalysed by cytochrome o ubiquinol oxidase subunit II: J415_24860; cytochrome o ubiquinol oxidase subunit I: J415_24865.
L-Homocysteine <=> L-Methionine. S-Methyl-L-methionine + L-Homocysteine <=> 2 L-Methionine (R11063, EC 2.1.1.10). Catalysed by homocysteine S-methyltransferase: mmuM (J415_25355).
meso-2,6-Diaminoheptanedioate <=> UDP-N-acetylmuramoyl-L-alanyl-gamma-D-glutamyl-meso-2,6-diaminopimelate. ATP + UDP-N-acetylmuramoyl-L-alanyl-D-glutamate + meso-2,6-Diaminoheptanedioate <=> ADP + Orthophosphate + UDP-N-acetylmuramoyl-L-alanyl-gamma-D-glutamyl-meso-2,6-diaminopimelate (R02788, EC 6.3.2.13). Catalysed by UDP-N-acetylmuramoyl-L-alanyl-D-glutamate--2,6-diaminopimelate ligase: murE (J415_26815).
UDP-N-acetylmuramoyl-L-alanyl-gamma-D-glutamyl-meso-2,6-diaminopimelate <=> UDP-N-acetylmuramoyl-L-alanyl-D-glutamyl-6-carboxy-L-lysyl-D-alanyl-D-alanine. ATP + UDP-N-acetylmuramoyl-L-alanyl-gamma-D-glutamyl-meso-2,6-diaminopimelate + D-Alanyl-D-alanine <=> ADP + Orthophosphate + UDP-N-acetylmuramoyl-L-alanyl-D-glutamyl-6-carboxy-L-lysyl-D-alanyl-D-alanine (R04617, EC 6.3.2.10). Catalysed by UDP-N-acetylmuramoyl-tripeptide--D-alanyl-D-alanine ligase: murF (J415_26810).
UDP-N-acetylmuramoyl-L-alanyl-D-glutamyl-6-carboxy-L-lysyl-D-alanyl-D-alanine <=> Undecaprenyl-diphospho-N-acetylmuramoyl-L-alanyl-D-glutamyl-meso-2,6-diaminopimeloyl-D-alanyl-D-alanine. UDP-N-acetylmuramoyl-L-alanyl-D-glutamyl-6-carboxy-L-lysyl-D-alanyl-D-alanine + di-trans,poly-cis-Undecaprenyl phosphate <=> UMP + Undecaprenyl-diphospho-N-acetylmuramoyl-L-alanyl-D-glutamyl-meso-2,6-diaminopimeloyl-D-alanyl-D-alanine (R05630, EC 2.7.8.13). Catalysed by phospho-N-acetylmuramoyl-pentapeptide-transferase: mraY (J415_26805).
Undecaprenyl-diphospho-N-acetylmuramoyl-L-alanyl-D-glutamyl-meso-2,6-diaminopimeloyl-D-alanyl-D-alanine <=> Undecaprenyl-diphospho-N-acetylmuramoyl-(N-acetylglucosamine)-L-alanyl-D-glutamyl-meso-2,6-diaminopimeloyl-D-alanyl-D-alanine. Undecaprenyl-diphospho-N-acetylmuramoyl-L-alanyl-D-glutamyl-meso-2,6-diaminopimeloyl-D-alanyl-D-alanine + UDP-N-acetyl-alpha-D-glucosamine <=> Undecaprenyl-diphospho-N-acetylmuramoyl-(N-acetylglucosamine)-L-alanyl-D-glutamyl-meso-2,6-diaminopimeloyl-D-alanyl-D-alanine + UDP (R05032, EC 2.4.1.227). Catalysed by UDP-N-acetylglucosamine--N-acetylmuramyl-(pentapeptide) pyrophosphoryl-undecaprenol N-acetylglucosamine transferase: murG (J415_26790).
UDP-glucose <=> D-Glucose 1-phosphate. UDP-glucose + H2O <=> UMP + D-Glucose 1-phosphate (R00287, EC 3.6.1.9). Catalysed by nucleoside triphosphate diphosphatase: mazG.
Sucrose <=> D-Glucose + D-Fructose. Sucrose + H2O <=> D-Fructose + D-Glucose (R00801, EC 3.2.1.20, 3.2.1.26). Catalysed by alpha-glucosidase: J415_22330, J415_25110; beta-fructofuranosidase: J415_02595, J415_07935, J415_24190.
alpha,alpha-Trehalose <=> D-Glucose. alpha,alpha-Trehalose + H2O <=> 2 D-Glucose (R00010, EC 3.2.1.28). Catalysed by alpha,alpha-trehalase: treF (J415_04445).
UDP-glucose <=> alpha,alpha'-Trehalose 6-phosphate. UDP-glucose + alpha-D-Glucose 6-phosphate <=> UDP + alpha,alpha'-Trehalose 6-phosphate (R02737, EC 2.4.1.15). Catalysed by trehalose 6-phosphate synthase: J415_13615.
alpha,alpha'-Trehalose 6-phosphate <=> D-Glucose. H2O + alpha,alpha'-Trehalose 6-phosphate <=> D-Glucose + D-Glucose 6-phosphate (R00837, EC 3.2.1.122, 3.2.1.93). Catalysed by trehalose-6-phosphate hydrolase: J415_00490; maltose-6'-phosphate glucosidase: J415_03260, J415_12835.
alpha,alpha'-Trehalose 6-phosphate <=> alpha,alpha-Trehalose. alpha,alpha'-Trehalose 6-phosphate + H2O <=> alpha,alpha-Trehalose + Orthophosphate (R02778, EC 3.1.3.12). Catalysed by trehalose 6-phosphate phosphatase: J415_13610.
UDP-glucose <=> Cellulose. UDP-glucose + Cellulose <=> UDP + Cellulose (R02889, EC 2.4.1.12). Catalysed by cellulose synthase (UDP-forming): J415_04295, bcsA (J415_04360).
Cellobiose <=> D-Glucose. Cellobiose + H2O <=> 2 D-Glucose (R00306, EC 3.2.1.21). Catalysed by beta-glucosidase: J415_11960, J415_14190, J415_19250.
Cellodextrin <=> Cellobiose. Cellodextrin + (n-2) H2O <=> (n-2) D-Glucose + Cellobiose (R02887, EC 3.2.1.21). Catalysed by beta-glucosidase: J415_11960, J415_14190, J415_19250.
beta-D-Glucoside <=> D-Glucose. beta-D-Glucoside + H2O <=> D-Glucose + ROH (R03527, EC 3.2.1.21). Catalysed by beta-glucosidase: J415_11960, J415_14190, J415_19250.
D-Glucarate <=> 5-Dehydro-4-deoxy-D-glucarate. D-Glucarate <=> 5-Dehydro-4-deoxy-D-glucarate + H2O (R02752, EC 4.2.1.40). Catalysed by glucarate dehydratase: J415_08520.
5-Dehydro-4-deoxy-D-glucarate <=> 2-Hydroxy-3-oxopropanoate. 5-Dehydro-4-deoxy-D-glucarate <=> Pyruvate + 2-Hydroxy-3-oxopropanoate (R02754, EC 4.1.2.20). Catalysed by 2-dehydro-3-deoxyglucarate aldolase: J415_06295.
D-Glucarate <=> 2-Dehydro-3-deoxy-D-glucarate. D-Glucarate <=> 2-Dehydro-3-deoxy-D-glucarate + H2O (R08056, EC 4.2.1.40). Catalysed by glucarate dehydratase: J415_08520.
L-Gulonate <=> D-Fructuronate. L-Gulonate + NAD+ <=> D-Fructuronate + NADH + H+ (R10848, EC 1.1.1.380). Catalysed by L-gulonate 5-dehydrogenase: J415_16070.
3-Dehydro-L-gulonate <=> (4R,5S)-4,5,6-Trihydroxy-2,3-dioxohexanoate. 3-Dehydro-L-gulonate + NAD+ <=> (4R,5S)-4,5,6-Trihydroxy-2,3-dioxohexanoate + NADH + H+ (R02637, EC 1.1.1.130). Catalysed by 3-dehydro-L-gulonate 2-dehydrogenase: J415_04080.
3-Dehydro-L-gulonate <=> (4R,5S)-4,5,6-Trihydroxy-2,3-dioxohexanoate. 3-Dehydro-L-gulonate + NADP+ <=> (4R,5S)-4,5,6-Trihydroxy-2,3-dioxohexanoate + NADPH + H+ (R02639, EC 1.1.1.130). Catalysed by 3-dehydro-L-gulonate 2-dehydrogenase: J415_04080.
3-Dehydro-L-gulonate <=> 3-Dehydro-L-gulonate 6-phosphate. 3-Dehydro-L-gulonate + ATP <=> 3-Dehydro-L-gulonate 6-phosphate + ADP (R07127, EC 2.7.1.53). Catalysed by L-xylulokinase: J415_04060, J415_16620, J415_23060.
L-Xylulose <=> L-Xylulose 5-phosphate. ATP + L-Xylulose <=> ADP + L-Xylulose 5-phosphate (R01901, EC 2.7.1.53). Catalysed by L-xylulokinase: J415_04060, J415_16620, J415_23060.
L-Xylulose <=> L-Xylulose 1-phosphate. ATP + L-Xylulose <=> ADP + L-Xylulose 1-phosphate (R01902, EC 2.7.1.5). Catalysed by rhamnulokinase: rhaB (J415_02535).
L-Xylulose 1-phosphate <=> Glycolaldehyde. L-Xylulose 1-phosphate <=> Glycerone phosphate + Glycolaldehyde (R01785, EC 4.1.2.19). Catalysed by rhamnulose-1-phosphate aldolase: J415_02545.
L-Arabinose <=> L-Ribulose (R01761, EC 5.3.1.4). Catalysed by L-arabinose isomerase: J415_26960.
O-Succinyl-L-homoserine <=> 2-Oxobutanoate. O-Succinyl-L-homoserine + H2O <=> 2-Oxobutanoate + Succinate + Ammonia (R00999, EC 2.5.1.48). Catalysed by cystathionine gamma-synthase: J415_02435.
O-Succinyl-L-homoserine <=> L-Homocysteine. O-Succinyl-L-homoserine + Hydrogen sulfide <=> L-Homocysteine + Succinate (R01288, EC 2.5.1.48). Catalysed by cystathionine gamma-synthase: J415_02435.
Indolepyruvate <=> Indole-3-acetaldehyde. Indolepyruvate <=> Indole-3-acetaldehyde + CO2 (R01974, EC 4.1.1.74). Catalysed by indolepyruvate decarboxylase: J415_10885.
(Indol-3-yl)acetamide <=> Indole-3-acetate. (Indol-3-yl)acetamide + H2O <=> Indole-3-acetate + Ammonia (R03096, EC 3.5.1.4). Catalysed by amidase: J415_17095, J415_23820, J415_27890.
(Indol-3-yl)acetamide <=> 3-Indoleacetonitrile. (Indol-3-yl)acetamide <=> 3-Indoleacetonitrile + H2O (R04020, EC 4.2.1.84). Catalysed by nitrile hydratase subunit alpha: J415_17100; nitrile hydratase subunit beta: J415_17105.
Phenylacetyl-CoA <=> Phenylacetic acid. Phenylacetyl-CoA + H2O <=> Phenylacetic acid + CoA (R09840, EC 3.1.2.-). Catalysed by acyl-CoA thioesterase: J415_18170.
3-Oxoadipyl-CoA <=> 3-Oxoadipate. Succinyl-CoA + 3-Oxoadipate <=> Succinate + 3-Oxoadipyl-CoA (R02990, EC 2.8.3.6). Catalysed by 3-oxoadipate CoA-transferase, alpha subunit: J415_15825; 3-oxoadipate CoA-transferase, beta subunit: J415_15830.
3,4-Dihydroxyphenylacetaldehyde <=> 3,4-Dihydroxyphenylacetate. 3,4-Dihydroxyphenylacetaldehyde + NAD+ + H2O <=> 3,4-Dihydroxyphenylacetate + NADH + H+ (R03300, EC 1.2.1.39). Catalysed by phenylacetaldehyde dehydrogenase: J415_18435.
3-Hydroxyanthranilate <=> Cinnavalininate. 2 3-Hydroxyanthranilate + 4 Oxygen <=> Cinnavalininate + 2 Superoxide + 2 Hydrogen peroxide + 2 H+ (R02670, EC 1.11.1.6). Catalysed by catalase: J415_11420.
Nicotinate D-ribonucleotide <=> Nicotinate. Nicotinate D-ribonucleotide + Diphosphate + ADP + Orthophosphate <=> Nicotinate + 5-Phospho-alpha-D-ribose 1-diphosphate + ATP + H2O + H+ (R01724, EC 6.3.4.21). Catalysed by nicotinate phosphoribosyltransferase: J415_21475.
Nicotinate <=> Nicotinamide. Nicotinamide + H2O <=> Nicotinate + Ammonia (R01268, EC 3.5.1.19). Catalysed by nicotinamidase/pyrazinamidase: J415_19585.
Nicotinate D-ribonucleotide <=> Deamino-NAD+. Deamino-NAD+ + H2O <=> AMP + Nicotinate D-ribonucleotide (R03004, EC 3.6.1.22, 3.6.1.9). Catalysed by NAD+ diphosphatase: nudC (J415_01770); nucleoside triphosphate diphosphatase: mazG.
Nicotinate D-ribonucleotide <=> Nicotinate D-ribonucleoside. Nicotinate D-ribonucleotide + H2O <=> Nicotinate D-ribonucleoside + Orthophosphate (R03346, EC 3.1.3.5). Catalysed by 5'-nucleotidase: J415_23190; 5'/3'-nucleotidase: J415_00010, surE; 5'-nucleotidase / UDP-sugar diphosphatase: ushA.
Nicotinate D-ribonucleoside <=> Nicotinate. Nicotinate D-ribonucleoside + Orthophosphate <=> Nicotinate + alpha-D-Ribose 1-phosphate + H+ (R02295, EC 2.4.2.1). Catalysed by purine-nucleoside phosphorylase: J415_10830; purine-nucleoside phosphorylase: deoD.
NAD+ <=> NADP+. ATP + NAD+ <=> ADP + NADP+ (R00104, EC 2.7.1.23). Catalysed by NAD+ kinase: ppnK (J415_09695).
NAD+ <=> NADP+. NADPH + NAD+ <=> NADP+ + NADH (R00112, EC 1.6.1.1). Catalysed by NAD(P) transhydrogenase: J415_02350.
NAD+ <=> Nicotinamide. NAD+ + Histone N6-acetyl-L-lysine + H2O <=> Nicotinamide + Histone-L-lysine + O-Acetyl-ADP-ribose + H+ (R10633, EC 2.3.1.286). Catalysed by NAD-dependent protein deacetylase/lipoamidase: J415_20110.
NAD+ <=> Nicotinamide. NAD+ + Protein N6-acetyl-L-lysine + H2O <=> Nicotinamide + Protein lysine + O-Acetyl-ADP-ribose + H+ (R10634, EC 2.3.1.286). Catalysed by NAD-dependent protein deacetylase/lipoamidase: J415_20110.
NAD+ <=> NADP+. NADPH + NAD+ + H+ <=> NADP+ + NADH + H+ (R13176, EC 7.1.1.1). Catalysed by proton-translocating NAD(P)+ transhydrogenase subunit alpha: pntA (J415_15760); proton-translocating NAD(P)+ transhydrogenase subunit beta: pntB (J415_15765).
dGDP <=> dGTP. dGTP + Pyruvate <=> dGDP + Phosphoenolpyruvate (R01858, EC 2.7.1.40). Catalysed by pyruvate kinase: J415_13755, J415_14895.
dGDP <=> dGMP. ATP + dGMP <=> ADP + dGDP (R02090, EC 2.7.4.8). Catalysed by guanylate kinase: gmk.
dCDP <=> dCMP. ATP + dCMP <=> ADP + dCDP (R01665, EC 2.7.4.25). Catalysed by CMP/dCMP kinase: cmk.
L-Galactonate <=> D-Tagaturonate. L-Galactonate + NAD+ <=> D-Tagaturonate + NADH + H+ (R12146, EC 1.1.1.414). Catalysed by L-galactonate 5-dehydrogenase: J415_27610.
L-Alanine <=> D-Alanine (R00401, EC 5.1.1.1). Catalysed by alanine racemase: alr (J415_01440), dadX (J415_14150).
Formate <=> CO2. Formate + NAD+ <=> H+ + CO2 + NADH (R00519, EC 1.17.1.9). Catalysed by formate dehydrogenase major subunit: J415_02790, J415_02795; formate dehydrogenase iron-sulfur subunit: J415_02800; formate dehydrogenase subunit gamma: J415_02805.
4-Guanidinobutanamide <=> 4-Guanidinobutanoate. 4-Guanidinobutanamide + H2O <=> 4-Guanidinobutanoate + Ammonia (R03180, EC 3.5.1.4). Catalysed by amidase: J415_17095, J415_23820, J415_27890.
4-Guanidinobutanoate <=> 4-Aminobutanoate. 4-Guanidinobutanoate + H2O <=> 4-Aminobutanoate + Urea (R01990, EC 3.5.3.7). Catalysed by guanidinobutyrase: J415_09470.
L-Arginine <=> D-Arginine (R00567, EC 5.1.1.10). Catalysed by amino-acid racemase: J415_07975.
Indole <=> L-Tryptophan. L-Tryptophan + H2O <=> Indole + Pyruvate + Ammonia (R00673, EC 4.1.99.1). Catalysed by tryptophanase: tnaA (J415_28015).
Indole <=> L-Tryptophan. L-Serine + Indole <=> L-Tryptophan + H2O (R00674, EC 4.2.1.20). Catalysed by tryptophan synthase alpha chain: trpA; tryptophan synthase beta chain: J415_19290.
3-Dehydroshikimate <=> Shikimate. Shikimate + PQQ <=> 3-Dehydroshikimate + PQQH2 (R02415, EC 1.1.5.8). Catalysed by quinate dehydrogenase (quinone): J415_15275, J415_18020.
Pyridoxamine phosphate <=> Pyridoxamine. ATP + Pyridoxamine <=> ADP + Pyridoxamine phosphate (R02493, EC 2.7.1.35). Catalysed by pyridoxine kinase: pdxK, J415_15565.
D-Glucono-1,5-lactone <=> D-Glucose. D-Glucose + Ubiquinone <=> D-Glucono-1,5-lactone + Ubiquinol (R06620, EC 1.1.5.2). Catalysed by quinoprotein glucose dehydrogenase: J415_26575.
D-Gluconic acid <=> 6-Phospho-D-gluconate. ATP + D-Gluconic acid <=> ADP + 6-Phospho-D-gluconate (R01737, EC 2.7.1.12). Catalysed by gluconokinase: gntK (J415_05010).
2-Dehydro-3-deoxy-D-gluconate <=> (4S)-4,6-Dihydroxy-2,5-dioxohexanoate. 2-Dehydro-3-deoxy-D-gluconate + NAD+ <=> (4S)-4,6-Dihydroxy-2,5-dioxohexanoate + NADH + H+ (R01542, EC 1.1.1.127). Catalysed by 2-dehydro-3-deoxy-D-gluconate 5-dehydrogenase: J415_07915, J415_19375.
O-Phospho-L-serine <=> L-Cysteine. O-Phospho-L-serine + Hydrogen sulfide <=> L-Cysteine + Orthophosphate (R07274, EC 2.5.1.47). Catalysed by cysteine synthase: J415_10795, J415_24785.
Thiamine <=> 5-(2-Hydroxyethyl)-4-methylthiazole + 4-Amino-5-hydroxymethyl-2-methylpyrimidine. Thiamine + H2O <=> 4-Amino-5-hydroxymethyl-2-methylpyrimidine + 5-(2-Hydroxyethyl)-4-methylthiazole + H+ (R02133, EC 3.5.99.2). Catalysed by thiaminase (transcriptional activator TenA): J415_16920, J415_17265.
Thiamine <=> Thiamin monophosphate. ATP + Thiamine <=> ADP + Thiamin monophosphate (R02134, EC 2.7.1.89). Catalysed by thiamine kinase: thiK (J415_20180).
4-Amino-5-aminomethyl-2-methylpyrimidine <=> 4-Amino-5-hydroxymethyl-2-methylpyrimidine. 4-Amino-5-aminomethyl-2-methylpyrimidine + H2O <=> 4-Amino-5-hydroxymethyl-2-methylpyrimidine + Ammonia (R09993, EC 3.5.99.2). Catalysed by thiaminase (transcriptional activator TenA): J415_16920, J415_17265.
Thymine <=> Thymidine. Thymidine + Orthophosphate <=> Thymine + 2-Deoxy-D-ribose 1-phosphate (R01570, EC 2.4.2.2, 2.4.2.4). Catalysed by thymidine phosphorylase: deoA (J415_27425); purine/pyrimidine-nucleoside phosphorylase: J415_25180.
Thymidine <=> dTMP. ATP + Thymidine <=> ADP + dTMP (R01567, EC 2.7.1.21). Catalysed by thymidine kinase: J415_14615.
dTTP <=> dTMP. dTTP + H2O <=> dTMP + Diphosphate (R11323, EC 3.6.1.9, 3.6.1.-). Catalysed by nucleoside triphosphate diphosphatase: mazG; nucleoside triphosphate pyrophosphatase: J415_05700.
dTMP <=> Thymine. dTMP + H2O <=> Thymine + 2-Deoxy-D-ribose 1-phosphate (R12956, EC 3.2.2.10). Catalysed by pyrimidine/purine-5'-nucleotide nucleosidase: J415_08475.
Thymidine <=> dTMP. dTMP + H2O <=> Thymidine + Orthophosphate (R01569, EC 3.1.3.5, 3.1.3.89, 3.1.3.-). Catalysed by 5'-nucleotidase: J415_23190; 5'/3'-nucleotidase: J415_00010, surE; 5'-deoxynucleotidase: J415_11215; pyrimidine 5'-nucleotidase: J415_27465; 5'-nucleotidase / UDP-sugar diphosphatase: ushA.
7,8-Diaminononanoate <=> 8-Amino-7-(carboxyamino)nonanoate. 7,8-Diaminononanoate + CO2 <=> 8-Amino-7-(carboxyamino)nonanoate (R12933, EC 6.3.3.3). Catalysed by dethiobiotin synthetase: J415_16010, bioD.
3-Hydroxypimeloyl-CoA <=> 3-Oxopimeloyl-CoA. 3-Hydroxypimeloyl-CoA + NAD+ <=> 3-Oxopimeloyl-CoA + NADH + H+ (R05305, EC 1.1.1.35). Catalysed by 3-hydroxyacyl-CoA dehydrogenase / enoyl-CoA hydratase / 3-hydroxybutyryl-CoA epimerase: fadJ; 3-hydroxyacyl-CoA dehydrogenase / enoyl-CoA hydratase / 3-hydroxybutyryl-CoA epimerase / enoyl-CoA isomerase: fadB.
3-Oxopimeloyl-CoA <=> Glutaryl-CoA. 3-Oxopimeloyl-CoA + CoA <=> Glutaryl-CoA + Acetyl-CoA (R05586, EC 2.3.1.16). Catalysed by acetyl-CoA acyltransferase: fadA, fadI.
Biotin <=> Biotinyl-5'-AMP. ATP + Biotin <=> Diphosphate + Biotinyl-5'-AMP (R01074, EC 6.3.4.15). Catalysed by BirA family transcriptional regulator, biotin operon repressor / biotin---[acetyl-CoA-carboxylase] ligase: J415_01880.
Biotinyl-5'-AMP <=> Holo-[carboxylase]. Biotinyl-5'-AMP + Apo-[carboxylase] <=> AMP + Holo-[carboxylase] (R05145, EC 6.3.4.15). Catalysed by BirA family transcriptional regulator, biotin operon repressor / biotin---[acetyl-CoA-carboxylase] ligase: J415_01880.
(S)-Allantoin <=> (R)(-)-Allantoin (R03925, EC 5.1.99.3). Catalysed by allantoin racemase: J415_20770.
Allantoate <=> (S)-Ureidoglycine. Allantoate + H2O <=> (S)-Ureidoglycine + Ammonia + CO2 (R02423, EC 3.5.3.9). Catalysed by allantoate deiminase: J415_20705.
Urea <=> Urea-1-carboxylate. ATP + Urea + HCO3- <=> ADP + Orthophosphate + Urea-1-carboxylate (R00774, EC 6.3.4.6). Catalysed by urea/guanidine carboxylase: J415_17325.
Urea-1-carboxylate <=> CO2. Urea-1-carboxylate + H2O <=> 2 CO2 + 2 Ammonia (R00005, EC 3.5.1.54). Catalysed by allophanate hydrolase: J415_17320.
Urea <=> HCO3-. Urea + 2 H2O <=> HCO3- + 2 Ammonia (R13420, EC 3.5.1.5). Catalysed by urease subunit alpha: ureC (J415_06670); urease subunit beta: ureB (J415_06675); urease subunit gamma: ureA (J415_06680).
HCO3- <=> CO2. HCO3- + H+ <=> CO2 + H2O (R10092, EC 4.2.1.1). Catalysed by carbonic anhydrase: J415_15330, J415_26565; carbonic anhydrase: J415_05630.
Starch <=> Dextrin. Starch <=> Dextrin + Maltose (R02112, EC 3.2.1.1). Catalysed by alpha-amylase: malS (J415_04100), J415_13485; maltose alpha-D-glucosyltransferase / alpha-amylase: J415_15380.
Maltodextrin <=> Maltose. Maltodextrin + H2O <=> Maltose (R11262, EC 3.2.1.1). Catalysed by alpha-amylase: malS, J415_13485; maltose alpha-D-glucosyltransferase / alpha-amylase: J415_15380.
Maltose <=> D-Glucose. Maltose + H2O <=> 2 D-Glucose (R00028, EC 3.2.1.20). Catalysed by alpha-glucosidase: J415_22330, J415_25110.
Maltose <=> alpha,alpha-Trehalose (R01557, EC 5.4.99.16). Catalysed by maltose alpha-D-glucosyltransferase / alpha-amylase: J415_15380.
Maltose <=> D-Glucose. Amylose + n D-Glucose <=> n Maltose (R05196, EC 2.4.1.25). Catalysed by 4-alpha-glucanotransferase: malQ.
Tetrahydrobiopterin <=> 7,8-Dihydrobiopterin. Tetrahydrobiopterin + NADP+ <=> 7,8-Dihydrobiopterin + NADPH + H+ (R11765, EC 1.5.1.3). Catalysed by dihydrofolate reductase: folA.
O-Acetyl-L-serine <=> S-Sulfo-L-cysteine. O-Acetyl-L-serine + Thiosulfate <=> S-Sulfo-L-cysteine + Acetate (R03132, EC 2.5.1.144). Catalysed by S-sulfo-L-cysteine synthase (O-acetyl-L-serine-dependent): cysM (J415_10740), J415_18930.
Naringenin <=> Naringenin 7-O-beta-D-glucoside. Naringenin 7-O-beta-D-glucoside + H2O <=> Naringenin + beta-D-Glucose (R13081, EC 3.2.1.21). Catalysed by beta-glucosidase: J415_11960, J415_14190, J415_19250.
N-Acetylneuraminate <=> N-Acetyl-D-mannosamine. N-Acetylneuraminate <=> N-Acetyl-D-mannosamine + Pyruvate (R01811, EC 4.1.3.3). Catalysed by N-acetylneuraminate lyase: J415_00050, J415_05870.
Tyramine <=> 4-Hydroxyphenylacetaldehyde. Tyramine + H2O + Oxygen <=> 4-Hydroxyphenylacetaldehyde + Ammonia + Hydrogen peroxide (R02382, EC 1.4.3.21). Catalysed by primary-amine oxidase: tynA.
L-2,4-Diaminobutanoate <=> 1,3-Diaminopropane. L-2,4-Diaminobutanoate <=> 1,3-Diaminopropane + CO2 (R07650, EC 4.1.1.86). Catalysed by L-2,4-diaminobutyrate decarboxylase: J415_17295.
1,3-Diaminopropane <=> 3-Aminopropanal. 1,3-Diaminopropane + Oxygen + H2O <=> 3-Aminopropanal + Ammonia + Hydrogen peroxide (R03139, EC 1.4.3.21). Catalysed by primary-amine oxidase: tynA.
(S)-4-Hydroxymandelonitrile <=> Dhurrin. Dhurrin + H2O <=> (S)-4-Hydroxymandelonitrile + beta-D-Glucose (R10035, EC 3.2.1.21). Catalysed by beta-glucosidase: J415_11960, J415_14190, J415_19250.
Reduced FMN <=> FMN. Reduced FMN + NADP+ <=> FMN + NADPH + H+ (R05706, EC 1.5.1.38). Catalysed by FMN reductase: J415_21455.
Reduced FMN <=> Prenylated FMNH2. Dimethylallyl phosphate + Reduced FMN <=> Prenylated FMNH2 + Orthophosphate (R11225, EC 2.5.1.129). Catalysed by flavin prenyltransferase: J415_07435, J415_08700, J415_11080.
2-Hydroxyhepta-2,4-dienedioate <=> 2,4-Dihydroxyhept-2-enedioate. 2-Hydroxyhepta-2,4-dienedioate + H2O <=> 2,4-Dihydroxyhept-2-enedioate (R06897, EC 4.2.1.-). Catalysed by 2-oxo-hept-3-ene-1,7-dioate hydratase: J415_27700.
2-Oxohept-3-enedioate <=> 2,4-Dihydroxyhept-2-enedioate. 2-Oxohept-3-enedioate + H2O <=> 2,4-Dihydroxyhept-2-enedioate (R04132, EC 4.2.1.-). Catalysed by 2-oxo-hept-3-ene-1,7-dioate hydratase: J415_27700.
L-Ribulose 5-phosphate <=> L-Ribulose. ATP + L-Ribulose <=> ADP + L-Ribulose 5-phosphate (R02439, EC 2.7.1.16). Catalysed by L-ribulokinase: J415_26955.
S-(Hydroxymethyl)glutathione <=> S-Formylglutathione. S-(Hydroxymethyl)glutathione + NAD+ <=> S-Formylglutathione + NADH + H+ (R06983, EC 1.1.1.284). Catalysed by S-(hydroxymethyl)glutathione dehydrogenase / alcohol dehydrogenase: J415_18030.
Molybdoenzyme molybdenum cofactor <=> Guanylyl molybdenum cofactor. Molybdoenzyme molybdenum cofactor + GTP <=> Guanylyl molybdenum cofactor + Diphosphate (R11581, EC 2.7.7.77). Catalysed by molybdenum cofactor guanylyltransferase: mobA (J415_02905).
Molybdoenzyme molybdenum cofactor <=> Cytidylyl molybdenum cofactor. Molybdoenzyme molybdenum cofactor + CTP <=> Cytidylyl molybdenum cofactor + Diphosphate (R11582, EC 2.7.7.76). Catalysed by molybdenum cofactor cytidylyltransferase: J415_14315.
Ureidoacrylate <=> Aminoacrylate. Ureidoacrylate + H2O <=> Aminoacrylate + Carbamate (R09980, EC 3.5.1.110). Catalysed by ureidoacrylate peracid hydrolase: J415_20540.
Dopamine <=> 3,4-Dihydroxyphenylacetaldehyde. Dopamine + H2O + Oxygen <=> 3,4-Dihydroxyphenylacetaldehyde + Ammonia + Hydrogen peroxide (R04300, EC 1.4.3.21). Catalysed by primary-amine oxidase: tynA.
5-Oxoproline <=> L-Glutamate. ATP + 5-Oxoproline + 2 H2O <=> ADP + Orthophosphate + L-Glutamate (R00251, EC 3.5.2.9). Catalysed by 5-oxoprolinase (ATP-hydrolysing) subunit A: J415_22990; 5-oxoprolinase (ATP-hydrolysing) subunit B: J415_23000; 5-oxoprolinase (ATP-hydrolysing) subunit C: J415_22995.
Propanoate <=> Propanoyl-CoA. ATP + Propanoate + CoA <=> AMP + Diphosphate + Propanoyl-CoA (R00925, EC 6.2.1.1). Catalysed by acetyl-CoA synthetase: J415_01280.
Propanoate <=> Propanoyl-CoA. Acetyl-CoA + Propanoate <=> Acetate + Propanoyl-CoA (R00928, EC 2.8.3.1). Catalysed by propionate CoA-transferase: J415_07695.
Propanoate <=> Propanoyl phosphate. ATP + Propanoate <=> ADP + Propanoyl phosphate (R01353, EC 2.7.2.1, 2.7.2.15). Catalysed by acetate kinase: J415_11190; propionate kinase: J415_08155.
D-Tagatose 6-phosphate <=> D-Tagatose 1,6-bisphosphate. D-Tagatose 6-phosphate + ATP <=> D-Tagatose 1,6-bisphosphate + ADP (R03236, EC 2.7.1.11). Catalysed by 6-phosphofructokinase 1: J415_02485, J415_02775; 6-phosphofructokinase 2: J415_14700.
D-Tagatose 1,6-bisphosphate <=> D-Glyceraldehyde 3-phosphate. D-Tagatose 1,6-bisphosphate <=> Glycerone phosphate + D-Glyceraldehyde 3-phosphate (R01069, EC 4.1.2.40). Catalysed by tagatose 1,6-diphosphate aldolase GatY/KbaY: gatY (J415_06270); D-tagatose-1,6-bisphosphate aldolase subunit GatZ/KbaZ: J415_06250.
D-Tagatose 6-phosphate <=> D-Tagatose 1,6-bisphosphate. CTP + D-Tagatose 6-phosphate <=> CDP + D-Tagatose 1,6-bisphosphate (R03237, EC 2.7.1.11). Catalysed by 6-phosphofructokinase 1: J415_02485, J415_02775; 6-phosphofructokinase 2: J415_14700.
D-Tagatose 6-phosphate <=> D-Tagatose 1,6-bisphosphate. UTP + D-Tagatose 6-phosphate <=> UDP + D-Tagatose 1,6-bisphosphate (R03238, EC 2.7.1.11). Catalysed by 6-phosphofructokinase 1: J415_02485, J415_02775; 6-phosphofructokinase 2: J415_14700.
